One subsystem of AGORA2 Cutibacterium acnes HL043PA1, a genome-scale metabolic model of Cutibacterium acnes HL043PA1, version 2.01: 461 reactions and 123 genes (part 3 of 3).

reaction | equation | compartment | EC | gene rule | PMID
Nicotinic acid transport by proton symport reversible | H+ [cytosol] + Nicotinate [cytosol] <-> H+ [extracellular space] + Nicotinate [extracellular space] | several | - | - | -
Sodium Proton Antiporter (H:Na Is 1:1) | H+ [extracellular space] + Sodium [cytosol] <-> H+ [cytosol] + Sodium [extracellular space] | several | - | HMPREF9570_RS04570 | -
Transport of Ammonium ion | Ammonium [extracellular space] <-> Ammonium [cytosol] | several | 3.2.1.18 | - | -
nitrate transport in via nitrite antiport | Nitrite [cytosol] + Nitrate [extracellular space] -> Nitrite [extracellular space] + Nitrate [cytosol] | several | - | 765072.3.1209_9.peg | -
transport of D-Glucuronate Nisoldipine (M5) Glucuronide | Nisoldipine (M5) Glucuronide [extracellular space] -> Nisoldipine (M5) Glucuronide [cytosol] | several | - | 765072.3.346_58.peg | -
beta-glucuronidase reaction product export Nisoldipine (M5) | Nisoldipine (M5) [cytosol] -> Nisoldipine (M5) [extracellular space] | several | - | - | -
transport of D-Glucuronate Norverapamil Glucuronide | Norverapamil Glucuronide [extracellular space] -> Norverapamil Glucuronide [cytosol] | several | - | 765072.3.346_58.peg | -
beta-glucuronidase reaction product export Norverapamil | Norverapamil [cytosol] -> Norverapamil [extracellular space] | several | - | - | -
transport of D-Glucuronate N-Hydroxylated Phenacetin Glucuronide | N-Hydroxylated Phenacetin Glucuronide [extracellular space] -> N-Hydroxylated Phenacetin Glucuronide [cytosol] | several | - | 765072.3.346_58.peg | -
beta-glucuronidase reaction product export N-Hydroxylated Phenacetin | N-Hydroxylated Phenacetin [cytosol] -> N-Hydroxylated Phenacetin [extracellular space] | several | - | - | -
O2 transport in via diffusion | O2 [extracellular space] -> O2 [cytosol] | several | - | - | -
transport of D-Glucuronate O-Desmethylepigalantamine Glucuronide | O-Desmethylepigalantamine Glucuronide [extracellular space] -> O-Desmethylepigalantamine Glucuronide [cytosol] | several | - | 765072.3.346_58.peg | -
beta-glucuronidase reaction product export O-Desmethylepigalantamine | O-Desmethylepigalantamine [cytosol] -> O-Desmethylepigalantamine [extracellular space] | several | - | - | -
transport of D-Glucuronate O-Desmethylgalantamine Glucuronide | O-Desmethylgalantamine Glucuronide [extracellular space] -> O-Desmethylgalantamine Glucuronide [cytosol] | several | - | 765072.3.346_58.peg | -
beta-glucuronidase reaction product export O-Desmethylgalantamine | O-Desmethylgalantamine [cytosol] -> O-Desmethylgalantamine [extracellular space] | several | - | - | -
transport of D-Glucuronate Etravarine Monohydroxylated Glucuronide (M7) | Etravarine Monohydroxylated Glucuronide (M7) [extracellular space] -> Etravarine Monohydroxylated Glucuronide (M7) [cytosol] | several | - | 765072.3.346_58.peg | -
beta-glucuronidase reaction product export Etravarine Monohydroxylated (M1  M2  M3) | Etravarine Monohydroxylated (M1, M2, M3) [cytosol] -> Etravarine Monohydroxylated (M1, M2, M3) [extracellular space] | several | - | - | -
transport of D-Glucuronate Phenobarbital O-Glucuronide | Phenobarbital O-Glucuronide [extracellular space] -> Phenobarbital O-Glucuronide [cytosol] | several | - | 765072.3.346_58.peg | -
beta-glucuronidase reaction product export P-Hydroxyphenobarbital | P-Hydroxyphenobarbital [cytosol] -> P-Hydroxyphenobarbital [extracellular space] | several | - | - | -
Oxalate secretion by diffusion | oxalate(2-) [cytosol] -> oxalate(2-) [extracellular space] | several | - | - | -
Lead (Pb+2) ABC transporter | ATP [cytosol] + H2O [cytosol] + Lead [cytosol] -> ADP [cytosol] + H+ [cytosol] + Lead [extracellular space] + phosphate [cytosol] | several | - | HMPREF9570_RS10310 or HMPREF9570_RS01155 | -
L-phenylalanine reversible transport via proton symport | H+ [extracellular space] + L-phenylalanine [extracellular space] <-> H+ [cytosol] + L-phenylalanine [cytosol] | several | - | 765072.3.47_17.peg or 765072.3.917_17.peg | -
transport of D-Glucuronate 3-(3-hydroxyphenyl)propionate glucuronide | 3-(3-Hydroxyphenyl)Propionate Glucuronide [extracellular space] -> 3-(3-Hydroxyphenyl)Propionate Glucuronide [cytosol] | several | - | 765072.3.346_58.peg | -
beta-glucuronidase reaction product export 3-(3-hydroxyphenyl)propionate | p-hydroxyphenylpropionic acid [cytosol] -> p-hydroxyphenylpropionic acid [extracellular space] | several | - | - | -
transport of D-Glucuronate Phenacetin Glucuronide | Phenacetin Glucuronide [extracellular space] -> Phenacetin Glucuronide [cytosol] | several | - | 765072.3.346_58.peg | -
pimelate transport via diffusion, reversible | Pimelate [extracellular space] <-> Pimelate [cytosol] | several | - | - | -
phosphate transport via ABC system | ATP [cytosol] + H2O [cytosol] + phosphate [extracellular space] -> ADP [cytosol] + H+ [cytosol] + 2 phosphate [cytosol] | several | 3.6.3.27 | HMPREF9570_RS05050 and HMPREF9570_RS05065 and HMPREF9570_RS05060 and HMPREF9570_RS05055 | -
Transport of Orthophosphate | H+ [extracellular space] + phosphate [extracellular space] <-> H+ [cytosol] + phosphate [cytosol] | several | 3.2.1.18 | HMPREF9570_RS11245 | -
Pantothenate sodium symporter | Sodium [extracellular space] + (R)-Pantothenate [extracellular space] -> Sodium [cytosol] + (R)-Pantothenate [cytosol] | several | - | - | -
Propionate transport via proton symport reversible | H+ [cytosol] + Propionate [cytosol] <-> H+ [extracellular space] + Propionate [extracellular space] | several | - | - | -
Diphosphate exporter | Diphosphate [cytosol] -> Diphosphate [extracellular space] | several | - | HMPREF9570_RS11245 | -
transport of D-Glucuronate Probenecid Acyl Beta-D-Glucuronide | Probenecid Acyl Beta-D-Glucuronide [extracellular space] -> Probenecid Acyl Beta-D-Glucuronide [cytosol] | several | - | 765072.3.346_58.peg | -
beta-glucuronidase reaction product export Probenecid | Probenecid [cytosol] -> Probenecid [extracellular space] | several | - | - | -
transport of D-Glucuronate Prontosil Glucuronide | Prontosil Glucuronide [extracellular space] -> Prontosil Glucuronide [cytosol] | several | - | 765072.3.346_58.peg | -
beta-glucuronidase reaction product export Prontosil | Prontosil [cytosol] -> Prontosil [extracellular space] | several | - | - | -
transport of D-Glucuronate Propranolol Glucuronide | Propranolol Glucuronide [extracellular space] -> Propranolol Glucuronide [cytosol] | several | - | 765072.3.346_58.peg | -
beta-glucuronidase reaction product export Propranolol | Propranolol [cytosol] -> Propranolol [extracellular space] | several | - | - | -
L-proline transport via ABC system | ATP [cytosol] + H2O [cytosol] + L-proline [extracellular space] -> ADP [cytosol] + H+ [cytosol] + phosphate [cytosol] + L-proline [cytosol] | several | - | (HMPREF9570_RS02820 or HMPREF9570_RS05355) or HMPREF9570_RS05340 | -
transport of D-Glucuronate Paroxetine Mii Glucuronide | Paroxetine Mii Glucuronide [extracellular space] -> Paroxetine Mii Glucuronide [cytosol] | several | - | 765072.3.346_58.peg | -
beta-glucuronidase reaction product export Paroxetine Mii | Paroxetine Mii [cytosol] -> Paroxetine Mii [extracellular space] | several | - | - | -
transport of D-Glucuronate Paroxetine Mi Glucuronide | Paroxetine Mi Glucuronide [extracellular space] -> Paroxetine Mi Glucuronide [cytosol] | several | - | 765072.3.346_58.peg | -
beta-glucuronidase reaction product export Paroxetine Mi | Paroxetine Mi [cytosol] -> Paroxetine Mi [extracellular space] | several | - | - | -
transport of D-Glucuronate pitavastatin-glucuronide | pitavastatin-glucuronide [extracellular space] -> pitavastatin-glucuronide [cytosol] | several | - | 765072.3.346_58.peg | -
beta-glucuronidase reaction product export pitavastatin | pitavastatin [cytosol] -> pitavastatin [extracellular space] | several | - | - | -
transport of D-Glucuronate pravastatin glucuronide | pravastatin glucuronide [extracellular space] -> pravastatin glucuronide [cytosol] | several | - | 765072.3.346_58.peg | -
beta-glucuronidase reaction product export pravastatin | pravastatin [cytosol] -> pravastatin [extracellular space] | several | - | - | -
Pyridoxine transport via ECF transporter | ATP [cytosol] + H2O [cytosol] + Pyridoxine [extracellular space] -> ADP [cytosol] + H+ [cytosol] + phosphate [cytosol] + Pyridoxine [cytosol] | several | - | - | -
transport of D-Glucuronate Lactam N-Glucuronide Of R406 | Lactam N-Glucuronide Of R406 [extracellular space] -> Lactam N-Glucuronide Of R406 [cytosol] | several | - | 765072.3.346_58.peg | -
beta-glucuronidase reaction product export R406 | R406 [cytosol] -> R406 [extracellular space] | several | - | - | -
transport of D-Glucuronate Glucuronide R529 | Glucuronide R529 [extracellular space] -> Glucuronide R529 [cytosol] | several | - | 765072.3.346_58.peg | -
beta-glucuronidase reaction product export R529 | R529 [cytosol] -> R529 [extracellular space] | several | - | - | -
Transport of regorafenib-glucuronide | regorafenib-N-ß-glucuronide [extracellular space] -> regorafenib-N-ß-glucuronide [cytosol] | several | - | 765072.3.346_58.peg | -
beta-glucuronidase reaction product export regorafenib | Regorafenib [cytosol] -> Regorafenib [extracellular space] | several | - | - | -
transport of D-Glucuronate Repaglinide Acyl-Beta-D-Glucuronide | Repaglinide Acyl-Beta-D-Glucuronide [extracellular space] -> Repaglinide Acyl-Beta-D-Glucuronide [cytosol] | several | - | 765072.3.346_58.peg | -
beta-glucuronidase reaction product export Repaglinide | Repaglinide [cytosol] -> Repaglinide [extracellular space] | several | - | - | -
transport of D-Glucuronate SKF 104557 Carbamyl Glucuronide | SKF 104557 Carbamyl Glucuronide [extracellular space] -> SKF 104557 Carbamyl Glucuronide [cytosol] | several | - | 765072.3.346_58.peg | -
beta-glucuronidase reaction product export SKF 104557  (N-Despropyl Ropinirole) | SKF 104557 (N-Despropyl Ropinirole) [cytosol] -> SKF 104557 (N-Despropyl Ropinirole) [extracellular space] | several | - | - | -
transport of D-Glucuronate SKF 96990 Glucuronide | SKF 96990 Glucuronide [extracellular space] -> SKF 96990 Glucuronide [cytosol] | several | - | 765072.3.346_58.peg | -
beta-glucuronidase reaction product export SKF 96990 | SKF 96990 [cytosol] -> SKF 96990 [extracellular space] | several | - | - | -
transport of D-Glucuronate SKF 89124 Glucuronide | SKF 89124 Glucuronide [extracellular space] -> SKF 89124 Glucuronide [cytosol] | several | - | 765072.3.346_58.peg | -
beta-glucuronidase reaction product export Hydroxy Ropinirole | Hydroxy Ropinirole [cytosol] -> Hydroxy Ropinirole [extracellular space] | several | - | - | -
transport of D-Glucuronate rosuvastatin-glucuronide | rosuvastatin-glucuronide [extracellular space] -> rosuvastatin-glucuronide [cytosol] | several | - | 765072.3.346_58.peg | -
beta-glucuronidase reaction product export rosuvastatin | rosuvastatin [cytosol] -> rosuvastatin [extracellular space] | several | - | - | -
transport of D-Glucuronate R-6-Hydroxywarfarin Glucuronate | R-6-Hydroxywarfarin Glucuronate [extracellular space] -> R-6-Hydroxywarfarin Glucuronate [cytosol] | several | - | 765072.3.346_58.peg | -
beta-glucuronidase reaction product export R-6-Hydroxywarfarin | R-6-Hydroxywarfarin [cytosol] -> R-6-Hydroxywarfarin [extracellular space] | several | - | - | -
transport of D-Glucuronate R-7-Hydroxy Warfarin Glucuronate | R-7-Hydroxy Warfarin Glucuronate [extracellular space] -> R-7-Hydroxy Warfarin Glucuronate [cytosol] | several | - | 765072.3.346_58.peg | -
beta-glucuronidase reaction product export R-7-Hydroxywarfarin | R-7-Hydroxywarfarin [cytosol] -> R-7-Hydroxywarfarin [extracellular space] | several | - | - | -
transport of D-Glucuronate R-8-Hydroxywarfarin Glucuronate | R-8-Hydroxywarfarin Glucuronate [extracellular space] -> R-8-Hydroxywarfarin Glucuronate [cytosol] | several | - | 765072.3.346_58.peg | -
beta-glucuronidase reaction product export R-8-Hydroxywarfarin | R-8-Hydroxywarfarin [cytosol] -> R-8-Hydroxywarfarin [extracellular space] | several | - | - | -
salicin transport via PEP:Pyr PTS | Phosphoenolpyruvate [cytosol] + Salicin [extracellular space] -> Pyruvate [cytosol] + Salicin 6-phosphate [cytosol] | several | - | unknown gene and HMPREF9570_RS07080 and HMPREF9570_RS05115 and HMPREF9570_RS07080 and HMPREF9570_RS07080 | -
D sorbitol transport via PEPPyr PTS | Phosphoenolpyruvate [cytosol] + D-glucitol [extracellular space] -> Pyruvate [cytosol] + D-Sorbitol 6-phosphate [cytosol] | several | - | HMPREF9570_RS05115 and (HMPREF9570_RS05135 or HMPREF9570_RS02860) and unknown gene and HMPREF9570_RS02855 and HMPREF9570_RS02850 | -
beta-glucuronidase reaction product export Sb-611855 (Intermediate Of M3) | Sb-611855 (Intermediate Of M3) [cytosol] -> Sb-611855 (Intermediate Of M3) [extracellular space] | several | - | - | -
beta-glucuronidase reaction product export Sb_Y (Intermediate Of M4) | Sb_Y (Intermediate Of M4) [cytosol] -> Sb_Y (Intermediate Of M4) [extracellular space] | several | - | - | -
transport of D-Glucuronate SCH 488128 | SCH 488128 [extracellular space] -> SCH 488128 [cytosol] | several | - | 765072.3.346_58.peg | -
transport of D-Glucuronate SCH 57871 Glucuronide | SCH 57871 Glucuronide [extracellular space] -> SCH 57871 Glucuronide [cytosol] | several | - | 765072.3.346_58.peg | -
beta-glucuronidase reaction product export SCH 57871 | SCH 57871 [cytosol] -> SCH 57871 [extracellular space] | several | - | - | -
transport of D-Glucuronate Nw 1689 Acyl Glucuronide | Nw 1689 Acyl Glucuronide [extracellular space] -> Nw 1689 Acyl Glucuronide [cytosol] | several | - | 765072.3.346_58.peg | -
beta-glucuronidase reaction product export Nw 1689 (N-Dealkylated Safinamide) | Nw 1689 (N-Dealkylated Safinamide) [cytosol] -> Nw 1689 (N-Dealkylated Safinamide) [extracellular space] | several | - | - | -
transport of D-Glucuronate Sulfathiazole Glucuronide | Sulfathiazole Glucuronide [extracellular space] -> Sulfathiazole Glucuronide [cytosol] | several | - | 765072.3.346_58.peg | -
beta-glucuronidase reaction product export Sulfathiazole | Sulfathiazole [cytosol] -> Sulfathiazole [extracellular space] | several | - | - | -
transport of D-Glucuronate simvastatin-acyl-glucuronide | simvastatin-acyl-glucuronide [extracellular space] -> simvastatin-acyl-glucuronide [cytosol] | several | - | 765072.3.346_58.peg | -
transport of D-Glucuronate 2-Sulfamoylacetylphenol Glucuronide | 2-Sulfamoylacetylphenol Glucuronide [extracellular space] -> 2-Sulfamoylacetylphenol Glucuronide [cytosol] | several | - | 765072.3.346_58.peg | -
beta-glucuronidase reaction product export 2-Sulfamoylacetylphenol | 2-Sulfamoylacetylphenol [cytosol] -> 2-Sulfamoylacetylphenol [extracellular space] | several | - | - | -
beta-glucuronidase reaction product export simvastatin dihydroxy acid form | simvastatin dihydroxy acid form [cytosol] -> simvastatin dihydroxy acid form [extracellular space] | several | - | - | -
transport of D-Glucuronate SN38 glucuronide | SN38 glucuronide [extracellular space] -> SN38 glucuronide [cytosol] | several | - | 765072.3.346_58.peg | -
beta-glucuronidase reaction product export SN-38 (active metabolite of irinotecan) | SN-38 [cytosol] -> SN-38 [extracellular space] | several | - | - | -
sulfate transport in via proton symport | H+ [extracellular space] + sulfate [extracellular space] <-> H+ [cytosol] + sulfate [cytosol] | several | - | - | -
spermidine transport via ABC system | ATP [cytosol] + H2O [cytosol] + Spermidine [extracellular space] -> ADP [cytosol] + H+ [cytosol] + phosphate [cytosol] + Spermidine [cytosol] | several | 3.6.3.31 | - | -
transport of D-Glucuronate Sulfinpyrazone Glucuronide | Sulfinpyrazone Glucuronide [extracellular space] -> Sulfinpyrazone Glucuronide [cytosol] | several | - | 765072.3.346_58.peg | -
transport of D-Glucuronate Sulfinpyrazone Sulfone Glucuronide | Sulfinpyrazone Sulfone Glucuronide [extracellular space] -> Sulfinpyrazone Sulfone Glucuronide [cytosol] | several | - | 765072.3.346_58.peg | -
beta-glucuronidase reaction product export Sulfinpyrazone Sulfone | Sulfinpyrazone Sulfone [cytosol] -> Sulfinpyrazone Sulfone [extracellular space] | several | - | - | -
beta-glucuronidase reaction product export Sulfinpyrazone | Sulfinpyrazone [cytosol] -> Sulfinpyrazone [extracellular space] | several | - | - | -
transport of D-Glucuronate Sitagliptin M3 (Ether Glucuronide Conjugate Of A Hydroxylated Derivative) | Sitagliptin M3 (Ether Glucuronide Conjugate Of A Hydroxylated Derivative) [extracellular space] -> Sitagliptin M3 (Ether Glucuronide Conjugate Of A Hydroxylated Derivative) [cytosol] | several | - | 765072.3.346_58.peg | -
transport of D-Glucuronate Sitagliptin M4 (N-Carbomyl Glucuronide Conjugate) | Sitagliptin M4 (N-Carbomyl Glucuronide Conjugate) [extracellular space] -> Sitagliptin M4 (N-Carbomyl Glucuronide Conjugate) [cytosol] | several | - | 765072.3.346_58.peg | -
beta-glucuronidase reaction product export Sitagliptin | Sitagliptin [cytosol] -> Sitagliptin [extracellular space] | several | - | - | -
succinate transport via proton symport | H+ [extracellular space] + Succinate [extracellular space] <-> H+ [cytosol] + Succinate [cytosol] | several | - | - | -
sucrose transport via PEP:Pyr PTS | Phosphoenolpyruvate [cytosol] + Sucrose [extracellular space] -> Pyruvate [cytosol] + Sucrose 6-phosphate [cytosol] | several | 2.7.1.69 | unknown gene and HMPREF9570_RS05115 and unknown genes | -
transport of D-Glucuronate S-4-Hydroxywarfarin Glucuronate | S-4-Hydroxywarfarin Glucuronate [extracellular space] -> S-4-Hydroxywarfarin Glucuronate [cytosol] | several | - | 765072.3.346_58.peg | -
beta-glucuronidase reaction product export S-4-Hydroxywarfarin | S-4-Hydroxywarfarin [cytosol] -> S-4-Hydroxywarfarin [extracellular space] | several | - | - | -
transport of D-Glucuronate S-6-Hydroxywarfarin Glucuronate | S-6-Hydroxywarfarin Glucuronate [extracellular space] -> S-6-Hydroxywarfarin Glucuronate [cytosol] | several | - | 765072.3.346_58.peg | -
beta-glucuronidase reaction product export S-6-Hydroxywarfarin | S-6-Hydroxywarfarin [cytosol] -> S-6-Hydroxywarfarin [extracellular space] | several | - | - | -
transport of D-Glucuronate N-(2-Methyl-3-Chlorophenyl)-Anthranilic Acid | N-(2-Methyl-3-Chlorophenyl)-Anthranilic Acid [extracellular space] -> N-(2-Methyl-3-Chlorophenyl)-Anthranilic Acid [cytosol] | several | - | 765072.3.346_58.peg | -
transport of D-Glucuronate Troglitazone Glucuronide | Troglitazone Glucuronide [extracellular space] -> Troglitazone Glucuronide [cytosol] | several | - | 765072.3.346_58.peg | -
beta-glucuronidase reaction product export Troglitazone | Troglitazone [cytosol] -> Troglitazone [extracellular space] | several | - | - | -
Thiamine Transport in via Proton Antiport | H+ [cytosol] + Thiamin [extracellular space] <-> H+ [extracellular space] + Thiamin [cytosol] | several | - | HMPREF9570_RS10465 or HMPREF9570_RS00825 | -
beta-glucuronidase reaction product export thiomethyl-sulphoxide-conjugate-acetaminophen | thiomethyl-sulphoxide-conjugate-acetaminophen [cytosol] -> thiomethyl-sulphoxide-conjugate-acetaminophen [extracellular space] | several | - | - | -
beta-glucuronidase reaction product export Tolfenamic Acid 1A | Tolfenamic Acid 1A [cytosol] -> Tolfenamic Acid 1A [extracellular space] | several | - | - | -
beta-glucuronidase reaction product export Tolfenamic Acid 1B | Tolfenamic Acid 1B [cytosol] -> Tolfenamic Acid 1B [extracellular space] | several | - | - | -
beta-glucuronidase reaction product export Tolfenamic Acid 1X | Tolfenamic Acid 1X [cytosol] -> Tolfenamic Acid 1X [extracellular space] | several | - | - | -
beta-glucuronidase reaction product export Tolfenamic Acid 2A | Tolfenamic Acid 2A [cytosol] -> Tolfenamic Acid 2A [extracellular space] | several | - | - | -
beta-glucuronidase reaction product export Tolfenamic Acid 2 | Tolfenamic Acid 2 [cytosol] -> Tolfenamic Acid 2 [extracellular space] | several | - | - | -
beta-glucuronidase reaction product export Tolfenamic Acid 3 | Tolfenamic Acid 3 [cytosol] -> Tolfenamic Acid 3 [extracellular space] | several | - | - | -
beta-glucuronidase reaction product export Tolfenamic Acid 4 | Tolfenamic Acid 4 [cytosol] -> Tolfenamic Acid 4 [extracellular space] | several | - | - | -
transport of D-Glucuronate N-(2-Hydroxymethyl-3-Chlorophenyl)-Anthranilic Acid | N-(2-Hydroxymethyl-3-Chlorophenyl)-Anthranilic Acid [extracellular space] -> N-(2-Hydroxymethyl-3-Chlorophenyl)-Anthranilic Acid [cytosol] | several | - | 765072.3.346_58.peg | -
transport of D-Glucuronate N-(2-Hydroxymethyl-3-Chloro-4-Hydroxyphenyl)-Anthranilic Acid | N-(2-Hydroxymethyl-3-Chloro-4-Hydroxyphenyl)-Anthranilic Acid [extracellular space] -> N-(2-Hydroxymethyl-3-Chloro-4-Hydroxyphenyl)-Anthranilic Acid [cytosol] | several | - | 765072.3.346_58.peg | -
transport of D-Glucuronate N-(2-Formyl-3-Chlorophenyl) Anthranilic Acid | N-(2-Formyl-3-Chlorophenyl) Anthranilic Acid [extracellular space] -> N-(2-Formyl-3-Chlorophenyl) Anthranilic Acid [cytosol] | several | - | 765072.3.346_58.peg | -
transport of D-Glucuronate Tolfenamic Acid M4A | Tolfenamic Acid M4A [extracellular space] -> Tolfenamic Acid M4A [cytosol] | several | - | 765072.3.346_58.peg | -
transport of D-Glucuronate N-(2-Methyl-3- Chloro-4-Hydroxyphenyl)-Anthranilic Acid | N-(2-Methyl-3- Chloro-4-Hydroxyphenyl)-Anthranilic Acid [extracellular space] -> N-(2-Methyl-3- Chloro-4-Hydroxyphenyl)-Anthranilic Acid [cytosol] | several | - | 765072.3.346_58.peg | -
transport of D-Glucuronate Tolfenamic Acid M5A | Tolfenamic Acid M5A [extracellular space] -> Tolfenamic Acid M5A [cytosol] | several | - | 765072.3.346_58.peg | -
transport of D-Glucuronate Tolfenamic Acid M5B | Tolfenamic Acid M5B [extracellular space] -> Tolfenamic Acid M5B [cytosol] | several | - | 765072.3.346_58.peg | -
transport of D-Glucuronate N-(2-Carboxy-3-Chlorophenyl)-Anthranilic Acid | N-(2-Carboxy-3-Chlorophenyl)-Anthranilic Acid [extracellular space] -> N-(2-Carboxy-3-Chlorophenyl)-Anthranilic Acid [cytosol] | several | - | 765072.3.346_58.peg | -
transport of D-Glucuronate N-(2-Methyl-3-Chloro-4-Metoxyphenyl)-Anthranilic Acid | N-(2-Methyl-3-Chloro-4-Metoxyphenyl)-Anthranilic Acid [extracellular space] -> N-(2-Methyl-3-Chloro-4-Metoxyphenyl)-Anthranilic Acid [cytosol] | several | - | 765072.3.346_58.peg | -
beta-glucuronidase reaction product export Tolfenamic Acid | Tolfenamic Acid [cytosol] -> Tolfenamic Acid [extracellular space] | several | - | - | -
transport of D-Glucuronate Telmisartan Glucuronide | Telmisartan Glucuronide [extracellular space] -> Telmisartan Glucuronide [cytosol] | several | - | 765072.3.346_58.peg | -
beta-glucuronidase reaction product export Telmisartan | Telmisartan [cytosol] -> Telmisartan [extracellular space] | several | - | - | -
beta-glucuronidase reaction product export thiomethyl-conjugate-acetaminophen | thiomethyl-conjugate-acetaminophen [cytosol] -> thiomethyl-conjugate-acetaminophen [extracellular space] | several | - | - | -
transport of D-Glucuronate Tolcapone N-Acetyl Amino Glucuronide | Tolcapone N-Acetyl Amino Glucuronide [extracellular space] -> Tolcapone N-Acetyl Amino Glucuronide [cytosol] | several | - | 765072.3.346_58.peg | -
beta-glucuronidase reaction product export Tolcapone N-Acetyl Amino Metabolite | Tolcapone N-Acetyl Amino Metabolite [cytosol] -> Tolcapone N-Acetyl Amino Metabolite [extracellular space] | several | - | - | -
transport of D-Glucuronate Tolcapone Amine Glucuronide | Tolcapone Amine Glucuronide [extracellular space] -> Tolcapone Amine Glucuronide [cytosol] | several | - | 765072.3.346_58.peg | -
beta-glucuronidase reaction product export Tolcapone Amine Derivative | Tolcapone Amine Derivative [cytosol] -> Tolcapone Amine Derivative [extracellular space] | several | - | - | -
transport of D-Glucuronate Tolcapone 3-Beta-D-Glucuronide | Tolcapone 3-Beta-D-Glucuronide [extracellular space] -> Tolcapone 3-Beta-D-Glucuronide [cytosol] | several | - | 765072.3.346_58.peg | -
beta-glucuronidase reaction product export Tolcapone?è | Tolcapone [cytosol] -> Tolcapone [extracellular space] | several | - | - | -
beta-glucuronidase reaction product export Tempol Hydroxylamine | Tempol Hydroxylamine [cytosol] -> Tempol Hydroxylamine [extracellular space] | several | - | - | -
transport of D-Glucuronate Tempol 1-O-Glucuronide And 4-O-Glucoside | Tempol 1-O-Glucuronide And 4-O-Glucoside [extracellular space] -> Tempol 1-O-Glucuronide And 4-O-Glucoside [cytosol] | several | - | 765072.3.346_58.peg | -
transport of D-Glucuronate Tempol 4-O-Glucuronide | Tempol 4-O-Glucuronide [extracellular space] -> Tempol 4-O-Glucuronide [cytosol] | several | - | 765072.3.346_58.peg | -
beta-glucuronidase reaction product export Tempol 4-O-Glucoside | Tempol 4-O-Glucoside [cytosol] -> Tempol 4-O-Glucoside [extracellular space] | several | - | - | -
trehalose transport via PEP:Pyr PTS | Phosphoenolpyruvate [cytosol] + Trehalose [extracellular space] -> Pyruvate [cytosol] + alpha,alpha-Trehalose 6-phosphate [cytosol] | several | 2.7.1.69 | unknown genes and HMPREF9570_RS05115 and unknown gene | -
L-tryptophan reversible transport via proton symport | H+ [extracellular space] + L-tryptophan [extracellular space] <-> H+ [cytosol] + L-tryptophan [cytosol] | several | - | 765072.3.47_17.peg or 765072.3.917_17.peg | -
transport of D-Glucuronate thiomethyl-sulphoxide-acetaminophen-glucuronide | thiomethyl-sulphoxide-acetaminophen-glucuronide [extracellular space] -> thiomethyl-sulphoxide-acetaminophen-glucuronide [cytosol] | several | - | 765072.3.346_58.peg | -
L-tyrosine reversible transport via proton symport | H+ [extracellular space] + L-tyrosine [extracellular space] <-> H+ [cytosol] + L-tyrosine [cytosol] | several | - | 765072.3.47_17.peg or 765072.3.917_17.peg | -
uracil transport in via proton symport reversible | H+ [extracellular space] + uracil [extracellular space] <-> H+ [cytosol] + uracil [cytosol] | several | - | (HMPREF9570_RS10465 or HMPREF9570_RS00825) or HMPREF9570_RS05930 | -
L-valine reversible transport via proton symport | H+ [extracellular space] + L-valine [extracellular space] <-> H+ [cytosol] + L-valine [cytosol] | several | - | HMPREF9570_RS11340 | -
L-Valine Transport in via Sodium Symport | Sodium [extracellular space] + L-valine [extracellular space] -> Sodium [cytosol] + L-valine [cytosol] | several | - | 765072.3.37_27.peg | -
Transport of estriol-16-glucuronide | 16-Glucuronide-estriol [extracellular space] -> 16-Glucuronide-estriol [cytosol] | several | - | 765072.3.346_58.peg | -
Postulated Transport Reaction | Riboflavin [extracellular space] <-> Riboflavin [cytosol] | several | - | 765072.3.1930.peg | -
Y+Lat2 Utilized Transport | L-arginine [extracellular space] + Ornithine [cytosol] <-> L-arginine [cytosol] + Ornithine [extracellular space] | several | - | 765072.3.2342.peg or 765072.3.862.peg | -
Major Facilitator(MFS) TCDB:2.A.1.14.6 | Chloride [extracellular space] <-> Chloride [cytosol] | several | - | WP_002519839.1 or HMPREF9570_RS09440 or WP_002519742.1 or HMPREF9570_RS10250 | -
Major Facilitator (Mfs) Tcdb:2.A.18.8.1 | H+ [extracellular space] + L-serine [extracellular space] -> H+ [cytosol] + L-serine [cytosol] | several | - | - | -
Major Facilitator (Mfs) Tcdb:2.A.1.44.1 | L-serine [extracellular space] <-> L-serine [cytosol] | several | - | 765072.3.1502_12.peg or 765072.3.1503_12.peg | -
Copper transport via ABC system | ATP [cytosol] + Cu2+ [extracellular space] + H2O [cytosol] -> ADP [cytosol] + Cu2+ [cytosol] + H+ [cytosol] + phosphate [cytosol] | several | 3.6.3.4 | HMPREF9570_RS01155 or HMPREF9570_RS10310 | -
Copper export via ATPase | ATP [cytosol] + Cu2+ [cytosol] + H2O [cytosol] -> ADP [cytosol] + Cu2+ [extracellular space] + H+ [cytosol] + phosphate [cytosol] | several | 3.6.3, 3.6.3.4 | HMPREF9570_RS10310 or HMPREF9570_RS01155 | -
transport of D-Glucuronate Hesperetin 3-O-Glucuronide (Aglycone Of Hesperidin) | Hesperetin 3-O-Glucuronide (Aglycone Of Hesperidin) [extracellular space] -> Hesperetin 3-O-Glucuronide (Aglycone Of Hesperidin) [cytosol] | several | - | 765072.3.346_58.peg | -
beta-glucuronidase reaction product export Hesperetin 3-O-Glucuronide (Aglycone Of Hesperidin) | Hesperetin 3-O-Glucuronide (Aglycone Of Hesperidin) [cytosol] -> Hesperetin 3-O-Glucuronide (Aglycone Of Hesperidin) [extracellular space] | several | - | - | -
transport of D-Glucuronate Hesperetin 7-O-Glucuronide (Aglycone Of Hesperidin) | Hesperetin 7-O-Glucuronide (Aglycone Of Hesperidin) [extracellular space] -> Hesperetin 7-O-Glucuronide (Aglycone Of Hesperidin) [cytosol] | several | - | 765072.3.346_58.peg | -
beta-glucuronidase reaction product export Hesperetin 7-O-Glucuronide (Aglycone Of Hesperidin) | Hesperetin 7-O-Glucuronide (Aglycone Of Hesperidin) [cytosol] -> Hesperetin 7-O-Glucuronide (Aglycone Of Hesperidin) [extracellular space] | several | - | - | -
magnesium transport via ABC system | ATP [cytosol] + H2O [cytosol] + magnesium [extracellular space] -> ADP [cytosol] + H+ [cytosol] + magnesium [cytosol] + phosphate [cytosol] | several | 3.6.3.2 | - | -
magnesium transport in/out via permease (no H+) | magnesium [cytosol] <-> magnesium [extracellular space] | several | - | (WP_002516543.1 or WP_002515179.1) or HMPREF9570_RS01570 | -
D-ribose transport out via ABC system | ATP [cytosol] + H2O [cytosol] + D-ribose [cytosol] -> ADP [cytosol] + H+ [cytosol] + phosphate [cytosol] + D-ribose [extracellular space] | several | - | HMPREF9570_RS09745 and HMPREF9570_RS09735 and HMPREF9570_RS09740 and HMPREF9570_RS09725 | -
D-ribose transport via ABC system | ATP [cytosol] + H2O [cytosol] + D-ribose [extracellular space] -> ADP [cytosol] + H+ [cytosol] + phosphate [cytosol] + D-ribose [cytosol] | several | 3.6.3.17 | HMPREF9570_RS09735 and HMPREF9570_RS09745 and HMPREF9570_RS09725 and HMPREF9570_RS09740 | -
transport of D-Glucuronate N-(2-Methyl-3-Chloro-5-Hydroxyphenyl)-Anthranilic Acid | N-(2-Methyl-3-Chloro-5-Hydroxyphenyl)-Anthranilic Acid [extracellular space] -> N-(2-Methyl-3-Chloro-5-Hydroxyphenyl)-Anthranilic Acid [cytosol] | several | - | 765072.3.346_58.peg | -
beta-glucuronidase reaction product export N-(2-Methyl-3-Chloro-5-Hydroxyphenyl)-Anthranilic Acid | N-(2-Methyl-3-Chloro-5-Hydroxyphenyl)-Anthranilic Acid [cytosol] -> N-(2-Methyl-3-Chloro-5-Hydroxyphenyl)-Anthranilic Acid [extracellular space] | several | - | - | -

Subsystem: Transport, extracellular